One subsystem of Generated by homology with MetaCyc database (JunGeng/Microbiota-D3), a genome-scale metabolic model of an organism or community that the file does not name: 3 reactions and 2 genes.

1. isocitrate dehydrogenase;NADP-dependent isocitrate dehydrogenase;NADP+-dependent isocitrate dehydrogenase, EC 1.1.1.42
   NADP+ + D-threo-isocitrate <-> 2-oxoglutarate + CO2 + NADPH  (system)
   Genes: WP_012739507.1

2. NADH kinase, EC 2.7.1.86
   ATP + NADH -> ADP + NADPH + H+  (system)
   Genes: WP_012739317.1

3. NAD kinase;NAD(+) kinase, EC 2.7.1.23
   ATP + NAD+ -> ADP + NADP+ + H+  (system)
   Genes: WP_012739317.1

Subsystem: NAD/NADP-NADH/NADPH cytosolic interconversion (yeast)